AGORA2 Escherichia coli KTE121: Xenobiotics metabolism
Organism: Escherichia coli KTE121
37 reactions and 47 genes.

reaction | equation | compartment | EC | gene rule | PMID
2-Aryl-2-methylmalonate carboxy-lyase | 2-Aryl-2-methylmalonate + H+ <=> 2-Arylpropionate + CO2 | cytosol | - | WP_001551419.1 or A1Y9_RS15180 | -
alcophosphamide:NAD+ oxidoreductase | Aldophosphamide + H+ + NADH <=> Alcophosphamide + NAD+ | cytosol | - | A1Y9_RS04540 or A1Y9_RS02095 or WP_001058802.1 or A1Y9_RS21505 or WP_000645196.1 or WP_001288713.1 or WP_001362455.1 or A1Y9_RS08470 or A1Y9_RS20205 or WP_001519241.1 | -
benzene-1,4-dicarboxylate, NADH:oxygen oxidoreductase | 1,4-Benzenedicarboxylic acid + H+ + NADH + O2 => (3S,4R)-3,4-Dihydroxycyclohexa-1,5-diene-1,4-dicarboxylate + NAD+ | cytosol | - | WP_001551472.1 | -
2-carboxybenzaldehyde dehydrogenase | H2O + NAD+ + o-Formylbenzoic acid <=> 2 H+ + NADH + Phthalate | cytosol | - | A1Y9_RS09325 or WP_000799961.1 or WP_001289165.1 | -
Cyclohexylamine:oxygen oxidoreductase (deaminating) | Cyclohexylamine + H2O + O2 => Cyclohexanone + Hydrogen peroxide + Ammonium | cytosol | - | WP_001551512.1 or A1Y9_RS13965 | -
(1-Hydroxycyclohexan-1-yl)acetyl-CoA cyclohexanone-lyase | (1-Hydroxycyclohexan-1-yl)acetyl-CoA <=> Acetyl-CoA + Cyclohexanone + H+ | cytosol | - | A1Y9_RS01965 or WP_001550701.1 | -
cyclic-imide amidohydrolase (decyclicizing) | H2O + 2,5-Pyrroledione <=> H+ + Maleamate | cytosol | - | WP_001551604.1 | -
cis-3-Chloro-2-propene-1-ol:NAD+ oxidoreductase | cis-3-Chloro-2-propene-1-ol + NAD+ <=> cis-3-Chloroallyl aldehyde + H+ + NADH | cytosol | - | A1Y9_RS20205 or A1Y9_RS08470 or WP_001519241.1 or WP_001058802.1 or A1Y9_RS21505 or A1Y9_RS02095 or A1Y9_RS04540 or WP_001362455.1 or WP_001288713.1 or WP_000645196.1 | -
Cephalosporin-C acetylhdrolase | Cephalosporin C + H2O <=> Acetate + Deacetylcephalosporin C + H+ | cytosol | - | WP_001551986.1 or WP_001551652.1 | -
Malonyl-CoA:3,4-dichloroaniline N-malonyltransferase | 3,4-Dichloroaniline + Malonyl-CoA <=> N-(3,4-Dichlorophenyl)-malonamate + CoA | cytosol | - | A1Y9_RS20290 or WP_001551100.1 | -
Dichloromethane chloride-lyase (chloride-hydrolysing) | Dichloromethane + H2O <=> 2 Hydrochloric Acid + formaldehyde | cytosol | - | WP_000281696.1 or A1Y9_RS06980 or A1Y9_RS11060 | -
formaldehyde:NAD+ oxidoreductase (mycothiol-formylating) | formaldehyde + Mycothiol + NAD+ <=> H+ + NADH + S-Formylmycothiol | cytosol | - | WP_000799961.1 or WP_001289165.1 or A1Y9_RS09325 | -
5,6-dihydro-5-fluorouracil amidohydrolase | 5,6-Dihydro-5-fluorouracil + H2O <=> alpha-Fluoro-beta-ureidopropionic acid + H+ | cytosol | - | A1Y9_RS05120 or A1Y9_RS04170 | -
5-deoxy-5-fluorocytidine aminohydrolase | 5-Deoxy-5-fluorocytidine + H2O + H+ <=> 5-Deoxy-5-fluorouridine + Ammonium | cytosol | - | A1Y9_RS01115 | -
N-Formimino-L-aspartate iminohydrolase | H2O + N-Formimino-L-aspartate <=> N-Formyl-L-aspartate + Ammonium | cytosol | - | A1Y9_RS01180 | -
ATP:5-fluorodeoxyuridine 5-phosphotransferase | 5-Fluorodeoxyuridine + ATP <=> 5-Fluorodeoxyuridine monophosphate + ADP | cytosol | - | WP_001173673.1 | -
ATP:5-fluorouridine 5-phosphotransferase | 5-Fluorouridine + ATP <=> 5-Fluorouridine monophosphate + ADP | cytosol | - | WP_001551571.1 or A1Y9_RS12915 | -
5-fluorouridine monophosphate:diphosphate phospho-alpha-D-ribosyl-transferase | 5-Fluorouracil + H+ + 5-Phospho-alpha-D-ribose 1-diphosphate <=> 5-Fluorouridine monophosphate + Diphosphate | cytosol | - | A1Y9_RS15420 or WP_000334221.1 | -
ATP:guanidinoethyyl-methyl-phosphate phosphotransferase | ATP + Guanidinoethyl methyl phosphate <=> ADP + H+ + N-Phosphoguanidinoethyl methyl phosphate | cytosol | - | A1Y9_RS14590 or WP_000529576.1 | -
4-Hydroxybenzoylformate carboxy-lyase | 4-Hydroxybenzoylformate + H+ <=> 4-Hydroxybenzaldehyde (iJN746) + CO2 | cytosol | - | A1Y9_RS18430 | -
Trichloroethanol:NAD+ Oxidoreductase | Chloral Hydrate + H+ + NADH => Trichloroethanol + H2O + NAD+ | cytosol | 1.1.1.1 | A1Y9_RS08470 or A1Y9_RS20205 or WP_001519241.1 or A1Y9_RS02095 or A1Y9_RS04540 or A1Y9_RS21505 or WP_001058802.1 or WP_001288713.1 or WP_000645196.1 or WP_001362455.1 | -
4-Hydroxymethylsalicylaldehyde: NAD+ Oxidoreductase | 2-Hydroxy-4-hydroxymethyl-benzaldehyde + H2O + NAD+ <=> 4-Hydroxymethylsalicylate + 2 H+ + NADH | cytosol | - | A1Y9_RS09325 or WP_001289165.1 or WP_000799961.1 | -
1-Hydroxy-2-naphthaldehyde: NAD+ Oxidoreductase | 1-Hydroxy-2-naphthaldehyde + H2O + NAD+ <=> 1-Hydroxy-2-naphthoate + 2 H+ + NADH | cytosol | - | WP_001289165.1 or WP_000799961.1 or A1Y9_RS09325 | -
2-hydroxy-6-oxocyclohexane-1-carbonyl-CoA hydrolase (decyclizing) | 6-Oxo-2-hydroxycyclohexane-1-carboxyl-CoA + H2O <=> 3-Hydroxypimelyl-CoA + H+ | cytosol | - | A1Y9_RS01950 or A1Y9_RS16220 or WP_001550703.1 | -
4-hydroxy-5-phenyltetrahydro-1,3-oxazin-2-one:NAD+ oxidoreductase | 4-Hydroxy-5-phenyltetrahydro-1,3-oxazin-2-one + NAD+ <=> 5-Phenyl-1,3-oxazinane-2,4-dione + H+ + NADH | cytosol | - | WP_001362455.1 or WP_001288713.1 or WP_000645196.1 or A1Y9_RS21505 or WP_001058802.1 or A1Y9_RS02095 or A1Y9_RS04540 or WP_001519241.1 or A1Y9_RS20205 or A1Y9_RS08470 | -
3-Isopropylbut-3-enoyl-CoA thioesterase | 3-Isopropylbut-3-enoyl-CoA + H2O <=> 3-Isopropylbut-3-enoic acid + CoA + 2 H+ | cytosol | - | WP_001550703.1 or A1Y9_RS01950 or A1Y9_RS16220 | -
2-Ketocyclohexane-1-carboxyl-CoA Hydrolase | 2-Oxocyclohexane-1-carbonyl-CoA + H2O <=> 2 H+ + Pimeloyl-CoA | cytosol | - | A1Y9_RS01950 or A1Y9_RS16220 or WP_001550703.1 | -
ATP:5-methyldeoxycytidine-5-phosphate phosphotransferase | ATP + Deoxy-5-methylcytidylate <=> 5-Methyldeoxycytidine diphosphate + ADP | cytosol | - | WP_000224573.1 | -
3-Methylsalicylaldehyde: NAD+ Oxidoreductase | H2O + 2-Hydroxy-3-methylbenzaldehyde + NAD+ <=> 3-Methylsalicylate + 2 H+ + NADH | cytosol | - | WP_001289165.1 or WP_000799961.1 or A1Y9_RS09325 | -
1-Naphthaldehyde: NAD+ Oxidoreductase | 1-Naphthaldehyde + H2O + NAD+ <=> alpha-Naphthoic acid + 2 H+ + NADH | cytosol | - | A1Y9_RS09325 or WP_000799961.1 or WP_001289165.1 | -
2-Naphthaldehyde: NAD+ Oxidoreductase | 2-Naphthaldehyde + H2O + NAD+ <=> beta-Naphthoic acid + 2 H+ + NADH | cytosol | - | WP_001289165.1 or WP_000799961.1 or A1Y9_RS09325 | -
Penicillin hydrolase | H2O + Penicillin <=> H+ + Penicilloic acid | cytosol | - | A1Y9_RS04170 or A1Y9_RS05120 | -
Penicillin G Hydrolase | H2O + Penicillin G => Benzylpenicilloic acid + H+ | cytosol | - | A1Y9_RS05120 or A1Y9_RS04170 | -
2-phenyl-1,3-propanediol monocarbamate:NAD+ oxidoreductase | 2-Phenyl-1,3-propanediol monocarbamate + NAD+ <=> 3-Carbamoyl-2-phenylpropionaldehyde + H+ + NADH | cytosol | - | A1Y9_RS20205 or A1Y9_RS08470 or WP_001519241.1 or A1Y9_RS21505 or WP_001058802.1 or A1Y9_RS04540 or A1Y9_RS02095 or WP_001362455.1 or WP_000645196.1 or WP_001288713.1 | -
trans-3-Chloro-2-propene-1-ol:NAD+ oxidoreductase | NAD+ + trans-3-Chloro-2-propene-1-ol <=> H+ + NADH + trans-3-Chloroallyl aldehyde | cytosol | - | WP_001058802.1 or A1Y9_RS21505 or A1Y9_RS02095 or A1Y9_RS04540 or WP_001362455.1 or WP_001288713.1 or WP_000645196.1 or A1Y9_RS20205 or A1Y9_RS08470 or WP_001519241.1 | -
6-thioinosine 5-monophosphate:NAD+ oxidoreductase | 6-Thioinosine 5-monophosphate + H2O + NAD+ <=> 6-Thioxanthine 5-monophosphate + H+ + NADH | cytosol | - | WP_001299507.1 | -
ATP:viomycin O-phosphotransferase | ATP + Viomycin <=> ADP + H+ + O-Phosphoviomycin | cytosol | - | WP_000002913.1 or A1Y9_RS05650 | -